One subsystem of AAA278I18Balanced (celawson87/reverseEcology), a genome-scale metabolic model of an organism or community that the file does not name: 3 reactions and 1 gene.

1. Deoxyribose transport via ABC system, EC 3.6.3.17
   H2O [cytoplasm] + ATP [cytoplasm] + Thyminose [extracellular] → H+ [cytoplasm] + Phosphate [cytoplasm] + ADP [cytoplasm] + Thyminose [cytoplasm]
   Genes: unknown gene and kb|g.236175.CDS.277 and unknown genes

2. D-Ribose ABC transport, EC 3.6.3.17
   H2O [cytoplasm] + ATP [cytoplasm] + D-Ribose [extracellular] → H+ [cytoplasm] + Phosphate [cytoplasm] + ADP [cytoplasm] + D-Ribose [cytoplasm]
   Genes: unknown gene and kb|g.236175.CDS.277 and unknown genes

3. D-ribose transport out via ABC system, EC 3.A.1.2.-
   H2O [cytoplasm] + ATP [cytoplasm] + D-Ribose [cytoplasm] → H+ [cytoplasm] + Phosphate [cytoplasm] + ADP [cytoplasm] + D-Ribose [extracellular]
   Genes: unknown gene and kb|g.236175.CDS.277 and unknown genes

Subsystem: D-ribose utilization